# Cardiolipin Biosynthesis CL(16:0/18:0/22:6(4Z,7Z,10Z,13Z,16Z,19Z)/16:0) (SMP0077342, PW078358)

Organism: Bos taurus
Category: Metabolic

## Summary
Cardiolipin (CL) is an important component of the inner mitochondrial membrane where it constitutes about 20% of the total lipid composition. It is essential for the optimal function of numerous enzymes that are involved in mitochondrial energy metabolism. (Wikipedia) Cardiolipin biosynthesis occurs mainly in the mitochondria, but there also exists an alternative synthesis route for CDP-diacylglycerol that takes place in the endoplasmic reticulum. This second route may supplement this pathway. All membrane-localized enzymes are coloured dark green in the image. First, dihydroxyacetone phosphate (or glycerone phosphate) from glycolysis is used by the cytosolic enzyme glycerol-3-phosphate dehydrogenase [NAD(+)] to synthesize sn-glycerol 3-phosphate. Second, the mitochondrial outer membrane enzyme glycerol-3-phosphate acyltransferase esterifies an acyl-group to the sn-1 position of sn-glycerol 3-phosphate to form 1-acyl-sn-glycerol 3-phosphate (lysophosphatidic acid or LPA). Third, the enzyme 1-acyl-sn-glycerol-3-phosphate acyltransferase converts LPA into phosphatidic acid (PA or 1,2-diacyl-sn-glycerol 3-phosphate) by esterifying an acyl-group to the sn-2 position of the glycerol backbone. PA is then transferred to the inner mitochondrial membrane to continue cardiolipin synthesis. Fourth, magnesium-dependent phosphatidate cytidylyltransferase catalyzes the conversion of PA into CDP-diacylglycerol. Fifth, CDP-diacylglycerol--glycerol-3-phosphate 3-phosphatidyltransferase synthesizes phosphatidylglycerophosphate (PGP). Sixth, phosphatidylglycerophosphatase and protein-tyrosine phosphatase dephosphorylates PGP to form phosphatidylglycerol (PG). Last, cardiolipin synthase catalyzes the synthesis of cardiolipin by transferring a phosphatidyl group from a second CDP-diacylglycerol to PG. It requires a divalent metal cation cofactor.

## Reactions
1. NADH + Dihydroxyacetone phosphate + Hydrogen Ion => NAD + Glycerol 3-phosphate; catalyst: Glycerol-3-phosphate dehydrogenase [NAD(+)], cytoplasmic (GPD1)
2. Palmityl-CoA + Glycerol 3-phosphate => Coenzyme A + LPA(16:0/0:0); catalyst: Dihydroxyacetone phosphate acyltransferase (GNPAT)
3. Stearoyl-CoA + LPA(16:0/0:0) => Coenzyme A + PA(16:0/18:0); catalyst: 1-acyl-sn-glycerol-3-phosphate acyltransferase delta (AGPAT4)
4. Transport: PA(16:0/18:0) [Mitochondrial Outer Membrane] => PA(16:0/18:0) [Mitochondrial Inner Membrane]
5. Cytidine triphosphate + PA(16:0/18:0) => CDP-DG(16:0/18:0) + Pyrophosphate; catalyst: Phosphatidate cytidylyltransferase 2 (CDS2); EC 2.7.7.41
6. CDP-DG(16:0/18:0) + Glycerol 3-phosphate => Cytidine monophosphate + PGP(16:0/18:0); catalyst: CDP-diacylglycerol--glycerol-3-phosphate 3-phosphatidyltransferase, mitochondrial (PGS1); EC 2.7.8.5
7. Water + PGP(16:0/18:0) => PG(16:0/18:0) + Phosphate; catalyst: Protein tyrosine phosphatase, mitochondrial 1 (PTPMT1)
8. PG(16:0/18:0) + CDP-DG(22:6(4Z,7Z,10Z,13Z,16Z,19Z)/16:0) => Cytidine monophosphate + CL(16:0/18:0/22:6(4Z,7Z,10Z,13Z,16Z,19Z)/16:0); catalyst: CRLS1 protein (CRLS1)

## Linked pathways
Glycolysis via Dihydroxyacetone phosphate

## Proteins
Glycerol-3-phosphate dehydrogenase [NAD(+)], cytoplasmic (GPD1, Q5EA88); Phosphatidate cytidylyltransferase 2 (CDS2, A0JNC1); Dihydroxyacetone phosphate acyltransferase (GNPAT, A4IF87); CDP-diacylglycerol--glycerol-3-phosphate 3-phosphatidyltransferase, mitochondrial (PGS1, Q2KJ28); CRLS1 protein (CRLS1, A5PJS7); Protein tyrosine phosphatase, mitochondrial 1 (PTPMT1, Q2NKZ7); 1-acyl-sn-glycerol-3-phosphate acyltransferase delta (AGPAT4, Q5E9R2)

## Metabolites
CDP-DG(16:0/18:0); CDP-DG(22:6(4Z,7Z,10Z,13Z,16Z,19Z)/16:0); CL(16:0/18:0/22:6(4Z,7Z,10Z,13Z,16Z,19Z)/16:0); Coenzyme A; Cytidine monophosphate; Cytidine triphosphate; Dihydroxyacetone phosphate; Glycerol 3-phosphate; Hydrogen Ion; LPA(16:0/0:0); NAD; NADH; PA(16:0/18:0); PG(16:0/18:0); PGP(16:0/18:0); Palmityl-CoA; Phosphate; Pyrophosphate; Stearoyl-CoA; Water